Reactions with no subsystem in Flavonifractor sp. An9 (part 2 of 2)
Subsystem of 1965664.0 (lanl/friendlyNets), a genome-scale metabolic model of Flavonifractor sp. An9. It holds 251 reactions and 188 genes.

reaction | equation | compartment | EC | gene rule | PMID
N-Acetyl-D-glucosamine(anhydrous)N-Acetylmuramyl-tripeptide amidase | N-Acetyl-D-glucosamine(anhydrous)N-Acetylmuramyl-tripeptide + H2O <-> L-alanine-D-glutamate-meso-2,6-diaminoheptanedioate + N-Acetyl-D-glucosamine(anhydrous)N-Acetylmuramic acid | cytosol | - | WP_087399758.1 or WP_087399596.1 or WP_087399362.1 or WP_087269572.1 | -
anhydrous-N-Acetylmuramyl-tripeptide amidase | 1,6-anhydrous-N-Acetylmuramyl-tripeptide + H2O <-> 1,6-anhydrous-N-Acetylmuramate + L-alanine-D-glutamate-meso-2,6-diaminoheptanedioate | cytosol | - | WP_087399758.1 or WP_087399596.1 or WP_087399362.1 or WP_087269572.1 | -
lactate oxidation | L-Lactate + Ubiquinone-8 -> Ubiquinol-8 + Pyruvate | cytosol | 1.1.2.3 | WP_087270995.1 | -
UTP:pyruvate 2-O-phosphotransferase | UTP + Pyruvate -> UDP + Phosphoenolpyruvate + H+ | cytosol | 2.7.1.40 | WP_087399810.1 or WP_087189011.1 | -
pyruvate ferredoxin oxidoreductase | Reducedferredoxin + CO2 + Acetyl-CoA + H+ <-> Oxidizedferredoxin + CoA + Pyruvate | cytosol | 1.2.7.1 | WP_087400375.1 | -
CTP:pyruvate 2-O-phosphotransferase | Pyruvate + CTP -> Phosphoenolpyruvate + H+ + CDP | cytosol | 2.7.1.40 | WP_087399810.1 or WP_087189011.1 | -
pyruvate carboxylase | H2O + ATP + CO2 + Pyruvate -> ADP + Phosphate + Oxaloacetate + 2 H+ | cytosol | - | - | -
3-(indol-3-yl)pyruvate:ferredoxin oxidoreductase (decarboxylating,CoA-indole-acetylating) | Indolepyruvate + CoA + Oxidizedferredoxin <-> S-2-(Indol-3-yl)acetyl-CoA + CO2 + Reducedferredoxin | cytosol | 1.2.7.8 | WP_087399790.1 or WP_087399791.1 | -
anteisopentadecanoyl-lipoteichoic acid synthesis (n=24), linked, N-acetylglucosamine substituted | Anteisopentadecanoyllipoteichoic acid (n=24), linked, unsubstituted + 24 UDP-N-acetylglucosamine <-> Anteisopentadecanoyllipoteichoic acid (n=24), linked, N-acetyl-D-glucosamine + 24 UDP | cytosol | 2.7.8.- | WP_087326956.1 | -
stearoyl-1-acylglycerol-3-phosphate O-acyltransferase | strcoa + 1-octadecanoyl-sn-glycerol 3-phosphate + H+ -> 1,2-dioctadecanoyl-sn-glycerol 3-phosphate + CoA | cytosol | 2.3.1.51 | WP_087398635.1 | -
CDP-diacylglycerol synthetase (n-C18:0) | CTP + 1,2-dioctadecanoyl-sn-glycerol 3-phosphate -> CDP-1,2-dioctadecanoylglycerol + PPi + H+ | cytosol | 2.7.7.41 | WP_242959281.1 | -
Phosphatidylserine syntase (n-C18:0) | L-Serine + CDP-1,2-dioctadecanoylglycerol -> CMP + 2 H+ + phosphatidylserine dioctadecanoyl | cytosol | 2.7.8.8 | - | -
Phosphatidylserine decarboxylase (n-C18:0) | phosphatidylserine dioctadecanoyl + 2 H+ -> CO2 + phosphatidylethanolamine dioctadecanoyl | cytosol | 4.1.1.65 | - | -
4-methyl-3-oxo-pentanoyl-ACP:NADP+ oxidoreductase | 4-methyl-3-oxo-pentanoyl-ACP + NADPH + H+ <-> 4-methyl-3-hydroxy-pentanoyl-ACP + NADP | cytosol | 1.1.1.0 | WP_087398660.1 | -
10-methyl-3-oxo-undecanoyl-ACP:NADP+ oxidoreductase | 10-methyl-3-oxo-undecanoyl-ACP + NADPH + H+ <-> 10-methyl-3-hydroxy-undecanoyl-ACP + NADP | cytosol | 1.1.1.0 | WP_087398660.1 | -
5-methyl-3-oxo-hexanoyl-ACP:NADP+ oxidoreductase | 5-methyl-3-oxo-hexanoyl-ACP + NADPH + H+ <-> 5-methyl-3-hydroxy-hexanoyl-ACP + NADP | cytosol | 1.1.1.0 | WP_087398660.1 | -
Undecaprenyl-diphospho-N-acetylmuramoyl-(N-acetylglucosamine)- | Undecaprenyl-diphospho-N-acetylmuramoyl-(N-acetylglucosamine)-L-alanyl-D-glutamyl-L-lysyl-D-alanyl-D-alanine + ATP + NH3 -> Undecaprenyl-diphospho-N-acetylmuramoyl-(N-acetylglucosamine)-L-alanyl-D-glutaminyl-L-lysyl-D-alanyl-D-alanine + ADP + Phosphate + H+ | cytosol | 6.3.1.2 | WP_087398473.1 or WP_087328204.1 | -
guanylate kinase (GMP:dATP) | H+ + dATP + GMP <-> GDP + dADP | cytosol | - | WP_164496874.1 | -
Isomaltose 6-alpha-D-glucanohydrolase | Brachiose + H2O -> 2 D-Glucose | cytosol | 3.2.1.10 | WP_087398509.1 | -
RNA transcription | -> RNA transcription | cytosol | - | (WP_087328850.1 or WP_087398996.1) and WP_204220706.1 and WP_087329592.1 and WP_242959351.1 and WP_087398382.1 and (WP_087328850.1 or WP_087398996.1) and WP_087330955.1 | -
isotetradecanoyl-UDP-glucosyltransferase (monoglucosyl) | 1,2-Diisotetradecanoyl-sn-glycerol + UDP-glucose <-> Monoglucosyl-1,2 diisotetradecanoylglycerol + UDP | cytosol | - | WP_087398823.1 | -
isotetradecanoyl-UDP-glucosyltransferase (diglucosyl) | UDP-glucose + Monoglucosyl-1,2 diisotetradecanoylglycerol <-> Diglucosyl-1,2 diisotetradecanoylglycerol + UDP | cytosol | - | WP_087398823.1 | -
murein D,D-carboxypeptidase (murein5p4p) (periplasm) | two linked disacharide pentapeptide and tetrapeptide murein units (uncrosslinked, middle of chain) + H2O <-> D-Alanine + two linked disacharide tetrapeptide murein units (uncrosslinked, middle of chain) | cytosol | 3.4.16.4 | WP_087399466.1 or WP_087398631.1 or WP_242959404.1 or WP_206407198.1 or WP_087398739.1 or WP_087398604.1 | -
murein D,D-carboxypeptidase (murein5px4p) (periplasm) | two disacharide linked murein units, pentapeptide crosslinked tetrapeptide (A2pm->D-ala) (middle of chain) + H2O <-> D-Alanine + two disacharide linked murein units, tetrapeptide corsslinked tetrapeptide (A2pm->D-ala) (middle of chain) | cytosol | 3.4.16.4 | WP_087399466.1 or WP_087398631.1 or WP_242959404.1 or WP_206407198.1 or WP_087398739.1 or WP_087398604.1 | -
D-alanine-poly(phosphoribitol) ligase | 45 ATP + 45 D-Alanine + Prenol-45n teichoic acid -> Prenol-45n teichoic acid-alanine substituted + 45 PPi + 45 AMP + 90 H+ | cytosol | 6.1.1.13 | - | -
stearoyl-lipoteichoic acid synthesis (n=24), unlinked, D-alanine substituted | 24 ATP + 24 D-Alanine + Stearoyllipoteichoic acid (n=24), linked, unsubstituted -> 24 PPi + 24 AMP + 48 H+ + Stearoyllipoteichoic acid (n=24), linked, D-alanine substituted | cytosol | - | - | -
murein D,D-endopeptidase (murein4px4p) (periplasm) | two disacharide linked murein units, tetrapeptide corsslinked tetrapeptide (A2pm->D-ala) (middle of chain) + H2O <-> two linked disacharide tetrapeptide murein units (uncrosslinked, middle of chain) | cytosol | - | WP_087399466.1 or WP_087398631.1 or WP_242959404.1 or WP_206407198.1 or WP_087398739.1 or WP_087398604.1 | -
3-hydroxyacyl-[acyl-carrier-protein] dehydratase (n-C18:1) | (R)-3-hydroxy-cis-vacc-11-enoyl-[acyl-carrier protein] <-> trans-3-cis-11-vacceoyl-[acyl-carrier protein] + H2O | cytosol | 4.2.1.61 | WP_087331107.1 | -
7-methyl-3-oxo-octanoyl-ACP:NADP+ oxidoreductase | 7-methyl-3-oxo-octanoyl-ACP + NADPH + H+ <-> NADP + 7-methyl-3-hydroxy-octanoyl-ACP | cytosol | 1.1.1.0 | WP_087398660.1 | -
7-methyl-3-hydroxy-octanoyl-ACP hydro-lyase | 7-methyl-3-hydroxy-octanoyl-ACP <-> 7-methyl-trans-oct-2-enoyl-ACP + H2O | cytosol | 4.2.1.0 | WP_087331107.1 | -
Acetyl-CoA:maltose O-acetyltransferase | Acetyl-CoA + Maltose -> Acetyl-maltose + CoA | cytosol | 2.3.1.79 | WP_087188179.1 | -
aminopeptidase | Ala-Leu + H2O -> L-Alanine + L-Leucine | cytosol | 3.4.13.18 | WP_087328960.1 or WP_087398774.1 or WP_087398499.1 | -
FACOAL170(anteiso) | fa12 + ATP + CoA -> fa12coa + PPi + AMP | cytosol | 6.2.1.3 | WP_087187144.1 or WP_087221605.1 | -
anteisoheptadecanoyl-1-acylglycerol-3-phosphate O-acyltransferase | 1-anteisoheptadecanoyl-sn-glycerol 3-phosphate + fa12coa -> 1,2-dianteisoheptadecanoyl-sn-glycerol 3-phosphate + CoA + H+ | cytosol | 2.3.1.51 | WP_087398635.1 | -
anteisoheptadecanoyl-phosphatidate cytidylyltransferase | CTP + 1,2-dianteisoheptadecanoyl-sn-glycerol 3-phosphate -> CDP-1,2-dianteisoheptadecanoylglycerol + PPi + H+ | cytosol | 2.7.7.41 | WP_242959281.1 | -
Protein biosynthesis | -> Protein biosynthesis | cytosol | - | WP_087188131.1 or WP_087399320.1 or WP_087188134.1 or (WP_087399135.1 and WP_087399600.1 and WP_087400103.1 and WP_007490771.1 and WP_087399796.1 and WP_087272719.1 and WP_087187784.1 and WP_087268353.1 and WP_087187796.1 and WP_087187794.1 and WP_087188242.1 and WP_009259223.1 and WP_006573415.1 and WP_087188807.1 and WP_087400656.1 and WP_087187801.1 and WP_087188633.1 and (WP_087328382.1 or WP_087399137.1) and WP_087269167.1 and WP_087189152.1 and WP_087188806.1 and WP_087187785.1 and WP_006573401.1 and WP_087398493.1 and WP_087188632.1 and WP_087187781.1 and WP_087398987.1 and WP_087266440.1 and WP_087398411.1 and WP_087187790.1 and WP_087398492.1 and WP_006570963.1 and WP_087189228.1 and WP_087187872.1 and WP_087187783.1 and WP_087268720.1 and WP_087187792.1 and WP_087399830.1 and WP_087187797.1 and WP_087398721.1 and WP_087187782.1 and WP_087398495.1 and WP_087188137.1 and WP_087398521.1 and WP_087187787.1 and WP_087398642.1 and WP_087187261.1 and WP_050617190.1 and WP_007489428.1 and WP_087188133.1 and WP_087269164.1 and WP_087388517.1 and WP_007494638.1 and WP_087189288.1 and WP_006573428.1 and WP_191435189.1 and WP_087398535.1 and WP_087188508.1 and WP_087328901.1 and WP_087269154.1 and WP_087398381.1 and WP_087398608.1 and WP_007489589.1 and WP_087188236.1 and WP_087187743.1 and WP_087271949.1 and WP_007494608.1 and WP_087398378.1 and WP_087399131.1 and WP_204220740.1 and WP_087337843.1 and WP_087398379.1) | -
14-methyl-3-oxo-pentadecanoyl-ACP:NADP+ oxidoreductase | 14-methyl-3-oxo-pentadecanoyl-ACP + NADPH + H+ <-> 14-methyl-3-hydroxy-pentadecanoyl-ACP + NADP | cytosol | 1.1.1.0 | WP_087398660.1 | -
stearoyl-UDP-glucosyltransferase (monoglucosyl) | 1,2-Diacyl-sn-glycerol dioctadecanoyl + UDP-glucose <-> Monoglucosyl-1,2 distearoylglycerol + UDP | cytosol | - | WP_087398823.1 | -
stearoyl-UDP-glucosyltransferase (diglucosyl) | UDP-glucose + Monoglucosyl-1,2 distearoylglycerol <-> Diglucosyl-1,2 distearoylglycerol + UDP | cytosol | - | WP_087398823.1 | -
stearoyl-lipoteichoic acid synthesis (n=24), linked, unsubstituted | 24 CDPglycerol + Diglucosyl-1,2 distearoylglycerol -> 24 CMP + 24 H+ + Stearoyllipoteichoic acid (n=24), linked, unsubstituted | cytosol | 2.7.8.12 | - | -
stearoyl-lipoteichoic acid synthesis (n=24), linked, N-acetylglucosamine substituted | Stearoyllipoteichoic acid (n=24), linked, unsubstituted + 24 UDP-N-acetylglucosamine <-> Stearoyllipoteichoic acid (n=24), linked, N-acetyl-D-glucosamine + 24 UDP | cytosol | 2.7.8.- | WP_087326956.1 | -
stearoyl-lipoteichoic acid synthesis (n=24), linked, glucose substituted | 24 UDP-glucose + Stearoyllipoteichoic acid (n=24), linked, unsubstituted -> 24 UDP + Stearoyllipoteichoic acid (n=24), linked, glucose substituted | cytosol | 2.4.1.52 | - | -
polyphosphate kinase | ATP + Phosphate <-> ADP + PPi | cytosol | 2.7.4.1 | WP_242959387.1 | -
6-methyl-3-oxo-octanoyl-ACP:NADP+ oxidoreductase | 6-methyl-3-oxo-octanoyl-ACP + NADPH + H+ <-> NADP + 6-methyl-3-hydroxy-octanoyl-ACP | cytosol | 1.1.1.0 | WP_087398660.1 | -
6-methyl-3-hydroxy-octanoyl-ACP hydro-lyase | 6-methyl-3-hydroxy-octanoyl-ACP <-> 6-methyl-trans-oct-2-enoyl-ACP + H2O | cytosol | 4.2.1.0 | WP_087331107.1 | -
12-methyl-3-oxo-tetra-decanoyl-ACP:NADP+ oxidoreductase | 12-methyl-3-oxo-tetra-decanoyl-ACP + NADPH + H+ <-> NADP + 12-methyl-3-hydroxy-tetra-decanoyl-ACP | cytosol | 1.1.1.0 | WP_087398660.1 | -
12-methyl-3-hydroxy-tetra-decanoyl-ACP hydro-lyase | 12-methyl-3-hydroxy-tetra-decanoyl-ACP <-> 12-methyl-trans-tetra-dec-2-enoyl-ACP + H2O | cytosol | 4.2.1.0 | WP_087331107.1 | -
Lysophospholipase L2 (2-acylglycerophosphoglycerol, n-C14:1) | 2-Acyl-sn-glycero-3-phosphoglycerol tetradec-7-enoyl + H2O -> H+ + Glycerophosphoglycerol + tetradecenoate | cytosol | 3.1.1.5 | WP_087188234.1 | -
14-methyl-3-oxo-hexa-decanoyl-ACP:NADP+ oxidoreductase | 14-methyl-3-oxo-hexa-decanoyl-ACP + NADPH + H+ <-> 14-methyl-3-hydroxy-hexa-decanoyl-ACP + NADP | cytosol | 1.1.1.0 | WP_087398660.1 | -
1-Deoxy-D-xylulose kinase | 1-Deoxy-D-xylulose + ATP -> ADP + H+ + 1-deoxy-D-xylulose5-phosphate | cytosol | 2.7.1.- | WP_087399251.1 | -
Maltodextrin glucosidase (dextrin) | Dextrin + 5 H2O -> 6 D-Glucose | cytosol | - | WP_087398509.1 | -
11-methyl-3-oxo-dodecanoyl-ACP:NADP+ oxidoreductase | 11-methyl-3-oxo-dodecanoyl-ACP + NADPH + H+ <-> 11-methyl-3-hydroxy-dodecanoyl-ACP + NADP | cytosol | 1.1.1.0 | WP_087398660.1 | -
15-methyl-3-oxo-hexa-decanoyl-ACP:NADP+ oxidoreductase | 15-methyl-3-oxo-hexa-decanoyl-ACP + NADPH + H+ <-> 15-methyl-3-hydroxy-hexa-decanoyl-ACP + NADP | cytosol | 1.1.1.0 | WP_087398660.1 | -
isoheptadecanoyl-UDP-glucosyltransferase (monoglucosyl) | 1,2-Diisoheptadecanoyl-sn-glycerol + UDP-glucose <-> Monoglucosyl-1,2 diisoheptadecanoylglycerol + UDP | cytosol | - | WP_087398823.1 | -
isoheptadecanoyl-UDP-glucosyltransferase (diglucosyl) | UDP-glucose + Monoglucosyl-1,2 diisoheptadecanoylglycerol <-> Diglucosyl-1,2 diisoheptadecanoylglycerol + UDP | cytosol | - | WP_087398823.1 | -
1-octadec-7-enoyl-sn-glycerol 3-phosphate O-acyltransferase (n-C18:1) | Octadecenoyl-ACP + H+ + 1-octadec-11-enoyl-sn-glycerol 3-phosphate -> 1,2-dioctadec-11-enoyl-sn-glycerol 3-phosphate + ACP | cytosol | 2.3.1.51 | WP_087398635.1 | -
CDP-diacylglycerol synthetase (n-C18:1) | CTP + 1,2-dioctadec-11-enoyl-sn-glycerol 3-phosphate -> PPi + H+ + CDP-1,2-dioctadec-11-enoylglycerol | cytosol | 2.7.7.41 | WP_242959281.1 | -
3-hydroxyacyl-[acyl-carrier-protein] dehydratase (n-C18:0) | R-3-Hydroxyoctadecanoyl-acyl-carrierprotein- <-> trans-octadec-2-enoyl-[acyl-carrier protein] + H2O | cytosol | 4.2.1.61 | WP_087331107.1 | -
3-Oxooctodecanoyl-ACP:malonyl-[acyl-carrier-protein] C-acyltransferase (decarboxylating) | hexadecanoyl-acp + Malonyl-acyl-carrierprotein- -> CO2 + ACP + 3-Oxooctodecanoyl-ACP | cytosol | 2.3.1.0 | WP_087399270.1 | -
3-Hydroxyoctodecanoyl-ACP:NADP+ oxidoreductase | 3-Oxooctodecanoyl-ACP + NADPH + H+ <-> 3-Hydroxyoctodecanoyl-ACP + NADP | cytosol | 1.1.1.0 | WP_087398660.1 or WP_087331111.1 | -
trans-Octodec-2-enoyl-ACP hydro-lyase | 3-Hydroxyoctodecanoyl-ACP <-> trans-Octodec-2-enoyl-ACP + H2O | cytosol | 4.2.1.0 | WP_087331107.1 | -
isopentadecanoyl-lipoteichoic acid synthesis (n=24), linked, N-acetylglucosamine substituted | Isopentadecanoyllipoteichoic acid (n=24), linked, unsubstituted + 24 UDP-N-acetylglucosamine <-> Isopentadecanoyllipoteichoic acid (n=24), linked, N-acetyl-D-glucosamine + 24 UDP | cytosol | 2.7.8.- | WP_087326956.1 | -
L-Lactate dehydrogenase (menaquinone) | Menaquinone 8 + L-Lactate -> Menaquinol 8 + Pyruvate | cytosol | 1.1.2.3 | WP_087270995.1 | -
9-methyl-3-oxo-decanoyl-ACP:NADP+ oxidoreductase | 9-methyl-3-oxo-decanoyl-ACP + NADPH + H+ <-> 9-methyl-3-hydroxy-decanoyl-ACP + NADP | cytosol | 1.1.1.0 | WP_087398660.1 | -
9-methyl-3-hydroxy-decanoyl-ACP hydro-lyase | 9-methyl-3-hydroxy-decanoyl-ACP <-> 9-methyl-trans-dec-2-enoyl-ACP + H2O | cytosol | 4.2.1.0 | WP_087331107.1 | -
Lysophospholipase L2 (2-acylglycerophosphoethanolamine, n-C14:1) | 2-Acyl-sn-glycero-3-phosphoethanolamine tetradec-7-enoyl + H2O -> H+ + Glycerophosphoethanolamine + tetradecenoate | cytosol | 3.1.1.5 | WP_087188234.1 | -
FACOAL140(ISO) | fa1 + ATP + CoA -> PPi + AMP + fa1coa | cytosol | 6.2.1.3 | WP_087187144.1 or WP_087221605.1 | -
isotetradecanoyl-1-acylglycerol-3-phosphate O-acyltransferase | fa1coa + 1-isotetradecanoyl-sn-glycerol 3-phosphate -> CoA + H+ + 1,2-diisotetradecanoyl-sn-glycerol 3-phosphate | cytosol | 2.3.1.51 | WP_087398635.1 | -
isotetradecanoyl-phosphatidate cytidylyltransferase | 1,2-diisotetradecanoyl-sn-glycerol 3-phosphate + CTP -> CDP-1,2-diisotetradecanoylglycerol + PPi + H+ | cytosol | 2.7.7.41 | WP_242959281.1 | -
1-octadecanoyl-sn-glycerol 3-phosphate O-acyltransferase (n-C18:0) | Octadecanoyl-ACP + 2 H+ + 1-octadecanoyl-sn-glycerol 3-phosphate -> ACP + 1,2-dioctadecanoyl-sn-glycerol 3-phosphate | cytosol | 2.3.1.51 | WP_087398635.1 | -
PPTT | Isopentenyldiphosphate + pendp -> PPi + H+ + all-trans-Hexaprenyl diphosphate | cytosol | 2.5.1.-, 2.5.1.33 | WP_087266757.1 or WP_087399425.1 | -
trans-hexaprenyltranstransferase | Isopentenyldiphosphate + all-trans-Hexaprenyl diphosphate -> all-trans-Heptaprenyl diphosphate + PPi + H+ | cytosol | 2.5.1.-, 2.5.1.30 | WP_087266757.1 or WP_087399425.1 | -
rxn12008 | Isopentenyldiphosphate + all-trans-Heptaprenyl diphosphate -> Farnesylfarnesylgeraniol + PPi + H+ | cytosol | 2.5.1.- | - | -
Glycerone phosphate phosphohydrolase (alkaline optimum) | H2O + Glycerone-phosphate -> Phosphate + Glycerone | cytosol | 3.1.3.1, 3.1.3.2 | WP_087399602.1 or WP_143383416.1 | -
FACOAL170(ISO) | fa11 + ATP + CoA -> PPi + AMP + fa11coa | cytosol | 6.2.1.3 | WP_087187144.1 or WP_087221605.1 | -
isoheptadecanoyl-1-acylglycerol-3-phosphate O-acyltransferase | fa11coa + 1-isoheptadecanoyl-sn-glycerol 3-phosphate -> 1,2-diisoheptadecanoyl-sn-glycerol 3-phosphate + CoA + H+ | cytosol | 2.3.1.51 | WP_087398635.1 | -
isoheptadecanoyl-phosphatidate cytidylyltransferase | CTP + 1,2-diisoheptadecanoyl-sn-glycerol 3-phosphate -> PPi + H+ + CDP-1,2-diisoheptadecanoylglycerol | cytosol | 2.7.7.41 | WP_242959281.1 | -
Lysophospholipase L1 (2-acylglycerophosphoethanolamine, n-C18:0) (periplasm) | H2O + H+ + L-2-Lysophosphatidylethanolamine -> Glycerophosphoethanolamine + ocdca | cytosol | 3.1.1.5 | WP_087188234.1 | -
isohexadecanoyl-UDP-glucosyltransferase (monoglucosyl) | 1,2-Diisohexadecanoyl-sn-glycerol + UDP-glucose <-> UDP + Monoglucosyl-1,2 diisohexadecanoylglycerol | cytosol | - | WP_087398823.1 | -
isohexadecanoyl-UDP-glucosyltransferase (diglucosyl) | Monoglucosyl-1,2 diisohexadecanoylglycerol + UDP-glucose <-> Diglucosyl-1,2 diisohexadecanoylglycerol + UDP | cytosol | - | WP_087398823.1 | -
palmitoyl-UDP-glucosyltransferase (monoglucosyl) | 1,2-Diacyl-sn-glycerol dihexadecanoyl + UDP-glucose <-> UDP + Monoglucosyl-1,2 dipalmitoylglycerol | cytosol | - | WP_087398823.1 | -
palmitoyl-UDP-glucosyltransferase (diglucosyl) | Monoglucosyl-1,2 dipalmitoylglycerol + UDP-glucose <-> Diglucosyl-1,2 dipalmitoylglycerol + UDP | cytosol | - | WP_087398823.1 | -
FACOAL150(ISO) | fa3 + ATP + CoA -> PPi + AMP + fa3coa | cytosol | 6.2.1.3 | WP_087187144.1 or WP_087221605.1 | -
isopentadecanoyl-1-acylglycerol-3-phosphate O-acyltransferase | fa3coa + 1-isopentadecanoyl-sn-glycerol 3-phosphate -> 1,2-diisopentadecanoyl-sn-glycerol 3-phosphate + CoA + H+ | cytosol | 2.3.1.51 | WP_087398635.1 | -
isopentadecanoyl-phosphatidate cytidylyltransferase | CTP + 1,2-diisopentadecanoyl-sn-glycerol 3-phosphate -> PPi + H+ + CDP-1,2-diisopentadecanoylglycerol | cytosol | 2.7.7.41 | WP_242959281.1 | -
3-Hydroxy-2-methylpropanoate:NAD+ oxidoreductase | 3-Hydroxyisobutyrate + NAD <-> 3-Oxo-2-methylpropanoate + NADH + H+ | cytosol | 1.1.1.31 | WP_087328972.1 or WP_087187973.1 or WP_087399617.1 | -
isohexadecanoyl-lipoteichoic acid synthesis (n=24), linked, N-acetylglucosamine substituted | Isohexadecanoyllipoteichoic acid (n=24), linked, unsubstituted + 24 UDP-N-acetylglucosamine <-> Isohexadecanoyllipoteichoic acid (n=24), linked, N-acetyl-D-glucosamine + 24 UDP | cytosol | 2.7.8.- | WP_087326956.1 | -
Lysophospholipase L2 (2-acylglycerophosphotidate, n-C14:1) | 2-tetradec-7-enoyl-sn-glycerol 3-phosphate + H2O -> 2 H+ + Glycerol-3-phosphate + tetradecenoate | cytosol | 3.1.1.5 | WP_087188234.1 | -
murein D,D-endopeptidase (murein4px4px4p) (periplasm) | three disacharide linked murein units (tetrapeptide crosslinked tetrapeptide (A2pm->D-ala) & tetrapeptide corsslinked tetrapeptide (A2pm->D-ala)) (middle of chain) + H2O <-> three disacharide linked murein units (tetrapeptide crosslinked tetrapeptide (A2pm->D-ala), one uncrosslinked tetrapaptide) (middle of chain) | cytosol | - | WP_087399466.1 or WP_087398631.1 or WP_242959404.1 or WP_206407198.1 or WP_087398739.1 or WP_087398604.1 | -
myristoyl-1-acylglycerol-3-phosphate O-acyltransferase | H+ + Myristoyl-CoA + 1-tetradecanoyl-sn-glycerol 3-phosphate -> CoA + 1,2-ditetradecanoyl-sn-glycerol 3-phosphate | cytosol | 2.3.1.51 | WP_087398635.1 | -
6-methyl-3-oxo-heptanoyl-ACP:NADP+ oxidoreductase | 6-methyl-3-oxo-heptanoyl-ACP + NADPH + H+ <-> 6-methyl-3-hydroxy-heptanoyl-ACP + NADP | cytosol | 1.1.1.0 | WP_087398660.1 | -
Undecaprenyl-diphospho-N-acetylmuramoyl-(N-acetylglucosamine)- | ATP + NH3 + Undecaprenyl-diphospho-N-acetylmuramoyl--N-acetylglucosamine-L-ala-D-glu-meso-2-6-diaminopimeloyl-D-ala-D-ala -> Undecaprenyl-diphospho-N-acetylmuramoyl-(N-acetylglucosamine)-L-alanyl-D-glutaminyl-meso-2,6-diaminopimeloyl-D-alanyl-D-alanine + ADP + Phosphate + H+ | cytosol | 6.3.1.2 | WP_087398473.1 or WP_087328204.1 | -
isopentadecanoyl-UDP-glucosyltransferase (monoglucosyl) | 1,2-Diisopentadecanoyl-sn-glycerol + UDP-glucose <-> UDP + Monoglucosyl-1,2 diisopentadecanoylglycerol | cytosol | - | WP_087398823.1 | -
isopentadecanoyl-UDP-glucosyltransferase (diglucosyl) | Monoglucosyl-1,2 diisopentadecanoylglycerol + UDP-glucose <-> Diglucosyl-1,2 diisopentadecanoylglycerol + UDP | cytosol | - | WP_087398823.1 | -
3-hydroxyacyl-[acyl-carrier-protein] dehydratase (n-C14:1) | (R)-3-hydroxy-cis-myristol-7-eoyl-[acyl-carrier protein] <-> trans-3-cis-7-myristoleoyl-[acyl-carrier protein] + H2O | cytosol | 4.2.1.61 | WP_087331107.1 | -
8-methyl-3-oxo-decanoyl-ACP:NADP+ oxidoreductase | 8-methyl-3-oxo-decanoyl-ACP + NADPH + H+ <-> 8-methyl-3-hydroxy-decanoyl-ACP + NADP | cytosol | 1.1.1.0 | WP_087398660.1 | -
4-methyl-3-oxo-hexanoyl-ACP:NADP+ oxidoreductase | 4-methyl-3-oxo-hexanoyl-ACP + NADPH + H+ <-> 4-methyl-3-hydroxy-hexanoyl-ACP + NADP | cytosol | 1.1.1.0 | WP_087398660.1 | -
myristoyl-UDP-glucosyltransferase (monoglucosyl) | 1,2-Diacyl-sn-glycerol ditetradecanoyl + UDP-glucose <-> UDP + Monoglucosyl-1,2 dimyristoylglycerol | cytosol | - | WP_087398823.1 | -
myristoyl-UDP-glucosyltransferase (diglucosyl) | Monoglucosyl-1,2 dimyristoylglycerol + UDP-glucose <-> Diglucosyl-1,2 dimyristoylglycerol + UDP | cytosol | - | WP_087398823.1 | -
myristoyl-lipoteichoic acid synthesis (n=24), linked, N-acetylglucosamine substituted | Myristoyllipoteichoic acid (n=24), linked, unsubstituted + 24 UDP-N-acetylglucosamine <-> Myristoyllipoteichoic acid (n=24), linked, N-acetyl-D-glucosamine + 24 UDP | cytosol | 2.7.8.- | WP_087326956.1 | -
Cobalt-precorrin-2 C(20)-methyltransferase | S-Adenosyl-L-methionine + 2 H+ + Cobalt-precorrin 2 <-> S-Adenosyl-homocysteine + Cobalt-precorrin 3 | cytosol | 2.1.1.151 | WP_087398803.1 | -
10-methyl-3-oxo-dodecanoyl-ACP:NADP+ oxidoreductase | 10-methyl-3-oxo-dodecanoyl-ACP + NADPH + H+ <-> 10-methyl-3-hydroxy-dodecanoyl-ACP + NADP | cytosol | 1.1.1.0 | WP_087398660.1 | -
12-methyl-3-oxo-tridecanoyl-ACP:NADP+ oxidoreductase | 12-methyl-3-oxo-tridecanoyl-ACP + NADPH + H+ <-> 12-methyl-3-hydroxy-tridecanoyl-ACP + NADP | cytosol | 1.1.1.0 | WP_087398660.1 | -
isotetradecanoyl-lipoteichoic acid synthesis (n=24), linked, N-acetylglucosamine substituted | Isotetradecanoyllipoteichoic acid (n=24), linked, unsubstituted + 24 UDP-N-acetylglucosamine <-> Isotetradecanoyllipoteichoic acid (n=24), linked, N-acetyl-D-glucosamine + 24 UDP | cytosol | 2.7.8.- | WP_087326956.1 | -
polyphosphate kinase | ATP + PPi + H+ <-> ADP + Triphosphate | cytosol | 2.7.4.1 | WP_242959387.1 | -
adenylate kinase (Inorganic triphosphate) | AMP + Triphosphate <-> ADP + PPi | cytosol | - | WP_087269159.1 | -
rxn42230_c0 | Reduced-Flavoproteins + 2 Cbi(II) + 2 ATP <-> Oxidized-Flavoproteins + 3 H+ + 2 Triphosphate + 2 Adenosyl cobinamide | cytosol | 2.5.1.17 | WP_087400200.1 or WP_087400200.1 | -
Nucleoside triphosphate pyrophosphorylase (dttp) | H2O + TTP -> PPi + 2 H+ + dTMP | cytosol | 3.6.1.- | WP_087400407.1 | -
(S)-2-Aceto-2-hydroxybutanoate pyruvate-lyase (carboxylating) | 2-Oxobutyrate + 2-Hydroxyethyl-ThPP <-> TPP + 2-Aceto-2-hydroxybutanoate | cytosol | 2.2.1.6 | WP_087187708.1 and WP_087187709.1 | -
rxn04132 | 5-Hydroxyisourate + H2O -> CO2 + H+ + (R)-Allantoin | cytosol | - | - | -
rxn04133 | H2O + 5-Hydroxyisourate -> Allantoin + CO2 + H+ | cytosol | - | - | -
RXN-13329 | NH3 + Glyoxalate -> H2O + Iminoglycine | cytosol | - | - | -
O-Succinylbenzoyl-CoA 1,4-dihydroxy-2-naphthoate-lyase | Succinylbenzoyl-CoA -> CoA + 1-4-Dihydroxy-2-naphthoate | cytosol | 4.1.3.36 | - | -
TECA4S | 30 UDP-N-acetyl-D-galactosamine + H2O + 30 UDP-glucose -> 30 UDP + 30 H+ + 30 UMP + tcam | cytosol | - | - | -
diacylglycerol kinase (n-C18:0) | ATP + 1,2-Diacyl-sn-glycerol dioctadecanoyl -> ADP + 1,2-dioctadecanoyl-sn-glycerol 3-phosphate | cytosol | 2.7.1.107 | - | -
Adenosine 3',5'-bisphosphate 3'-phosphohydrolase | H2O + Adenosine 3-5-bisphosphate -> Phosphate + AMP | cytosol | 3.1.3.7 | - | -
CDP-glycerol:poly(glycerophosphate) glycerophosphotransferase | 45 CDPglycerol + N-Acetyl-beta-D-mannosaminyl-1,4-N-acetyl-D- glucosaminyldiphosphoundecaprenol -> 45 CMP + 45 H+ + Prenol-45n teichoic acid | cytosol | 2.7.8.12 | - | -
Poly(glycerol-phosphate) alpha-glucosyltransferase | Prenol-45n teichoic acid + 45 UDP-glucose -> 45 UDP + Prenol-45n teichoic acid-glucose substituted | cytosol | 2.4.1.52 | - | -
3-oxoacyl-[acyl-carrier-protein] reductase | NADPH + H+ + 3-oxotetradecanoyl-acp -> 3-hydroxytetradecanoyl-acp + NADP | cytosol | - | - | -
3-hydroxyacyl-[acyl-carrier-protein] dehydrase | 3-hydroxytetradecanoyl-acp -> H2O + (2E)-Tetradecenoyl-[acp] | cytosol | - | - | -
CYSTATHIONASE-RXN | H2O + (2R)-2-azaniumyl-4-{[(2R)-2-azaniumyl-2-carboxylatoethyl]sulfanyl}butanoate -> L-Cysteine + L-Homoserine | cytosol | - | - | -
4-amino-2-methyl-5-phosphomethylpyrimidine synthetase | H2O + AIR -> 2 Formate + 4 H+ + 4-Amino-5-phosphomethyl-2-methylpyrimidine | cytosol | - | - | -
O3-acetyl-L-serine:thiosulfate 2-amino-2-carboxyethyltransferase (reducing, L-cysteine-forming) | H2S2O3 + O-Acetyl-L-serine + trdrd -> Acetate + Sulfite + H+ + L-Cysteine + trdox | cytosol | 2.5.1.47, 2.5.1.49 | WP_087326362.1 or WP_087398430.1 | -
peptide-methionine:thioredoxin-disulfide S-oxidoreductase | Peptide-L-methionine + H2O + trdox <-> Peptide-L-methionine (R)-S-oxide + trdrd | cytosol | 1.8.4.12 | WP_087400296.1 | -
hydrogen peroxide reductase (thioredoxin) | H2O2 + trdrd -> 2 H2O + trdox | cytosol | 1.11.1.- | WP_087399795.1 | -
biotin-carboxyl-carrier-protein:carbon-dioxide ligase (ADP-forming) | H2CO3 + Holo-[carboxylase] + ATP -> Carboxybiotin-carboxyl-carrier protein + ADP + Phosphate + H+ | cytosol | 6.3.4.14 | WP_087331126.1 and WP_242959423.1 and WP_087399272.1 | -
Acetyl-CoA:carbon-dioxide ligase (ADP-forming) | Acetyl-CoA + Carboxybiotin-carboxyl-carrier protein -> Malonyl-CoA + Holo-[carboxylase] | cytosol | 6.4.1.2 | (WP_087390971.1 or WP_087398669.1) and (WP_087399271.1 or WP_087398669.1) | -